Cardiolipin Biosynthesis CL(14:0/18:0/18:1(9Z)/18:0) (SMP0274986)

Organism: Mus musculus
Category: Metabolite Pathway / Metabolic

Description:
Cardiolipin (CL) is an important component of the inner mitochondrial membrane where it constitutes about 20% of the total lipid composition. It is essential for the optimal function of numerous enzymes that are involved in mitochondrial energy metabolism (Wikipedia). Cardiolipin biosynthesis occurs mainly in the mitochondria, but there also exists an alternative synthesis route for CDP-diacylglycerol that takes place in the endoplasmic reticulum. This second route may supplement this pathway. All membrane-localized enzymes are coloured dark green in the image. First, dihydroxyacetone phosphate (or glycerone phosphate) from glycolysis is used by the cytosolic enzyme glycerol-3-phosphate dehydrogenase [NAD(+)] to synthesize sn-glycerol 3-phosphate. Second, the mitochondrial outer membrane enzyme glycerol-3-phosphate acyltransferase esterifies an acyl-group to the sn-1 position of sn-glycerol 3-phosphate to form 1-acyl-sn-glycerol 3-phosphate (lysophosphatidic acid or LPA). Third, the enzyme 1-acyl-sn-glycerol-3-phosphate acyltransferase converts LPA into phosphatidic acid (PA or 1,2-diacyl-sn-glycerol 3-phosphate) by esterifying an acyl-group to the sn-2 position of the glycerol backbone. PA is then transferred to the inner mitochondrial membrane to continue cardiolipin synthesis. Fourth, magnesium-dependent phosphatidate cytidylyltransferase catalyzes the conversion of PA into CDP-diacylglycerol. Fifth, CDP-diacylglycerol--glycerol-3-phosphate 3-phosphatidyltransferase synthesizes phosphatidylglycerophosphate (PGP). Sixth, phosphatidylglycerophosphatase and protein-tyrosine phosphatase dephosphorylates PGP to form phosphatidylglycerol (PG). Last, cardiolipin synthase catalyzes the synthesis of cardiolipin by transferring a phosphatidyl group from a second CDP-diacylglycerol to PG. It requires a divalent metal cation cofactor.

References:
PMID 3027100, PMID 3755721, PMID 3015943, PMID 1721057, PMID 16682971, PMID 16141072